One subsystem of Path2Models BMID000000140323, a genome-scale metabolic model of Mycoplasma pulmonis (strain UAB CTIP): 3 reactions and 1 gene.
The model assigns no subsystems; reactions are grouped by the KEGG pathway of their KEGG reaction, so a group may be only a fragment of its pathway. Arrows are two-way because the pipeline did not curate directions.

1. ATP:FMN adenylyltransferase, EC 2.7.7.2
   H(+) + ATP + flavin mononucleotide ⇌ diphosphate(3-) + FAD  (intracellular)
   Genes: MYPU_5480

2. ATP:riboflavin 5'-phosphotransferase, EC 2.7.1.26
   H(+) + flavin mononucleotide + ADP ⇌ riboflavin + ATP  (intracellular)
   Genes: MYPU_5480

3. CTP:riboflavin 5'-phosphotransferase, EC 2.7.1.161
   H(+) + CDP + flavin mononucleotide ⇌ riboflavin + CTP(3-)  (intracellular)
   Genes: MYPU_5480

Subsystem: Riboflavin metabolism